A KEGG organism pathway
Organism: Bacillus sp. FJAT-18017 (Prokaryotes > Bacteria > Bacilli > Bacillus)
Projected from a reference pathway through KEGG orthologs, so not all of it need apply to this organism.
Only part of this genome's gene assignments is listed here.

Reactions:
(S)-Dihydroorotate <=> Orotate. (S)-Dihydroorotate + NAD+ <=> Orotate + H+ + NADH (R01869, EC 1.3.1.14). Catalysed by dihydroorotate dehydrogenase (NAD+) catalytic subunit: AM500_15560.
dTMP => dTDP. ATP + dTMP <=> ADP + dTDP (R02094, EC 2.7.4.9). Catalysed by dTMP kinase: AM500_18400.
UMP <=> UDP. ATP + UMP <=> ADP + UDP (R00158, EC 2.7.4.22). Catalysed by uridylate kinase: pyrH (AM500_15235).
Uracil => UMP. UMP + Diphosphate <=> Uracil + 5-Phospho-alpha-D-ribose 1-diphosphate (R00966, EC 2.4.2.9). Catalysed by uracil phosphoribosyltransferase: upp (AM500_01970); pyrimidine operon attenuation protein / uracil phosphoribosyltransferase: AM500_15595.
Uridine => UMP. ATP + Uridine <=> ADP + UMP (R00964, EC 2.7.1.48). Catalysed by uridine kinase: AM500_08740.
Uridine => UMP. UTP + Uridine <=> UDP + UMP (R00967). Catalysed by uridine kinase: AM500_08740.
Uridine => UMP. GTP + Uridine <=> GDP + UMP (R00968, EC 2.7.1.48). Catalysed by uridine kinase: AM500_08740.
Uridine => UMP. ITP + Uridine <=> IDP + UMP (R00970). Catalysed by uridine kinase: AM500_08740.
Uridine <=> Uracil. Uridine + Orthophosphate <=> Uracil + alpha-D-Ribose 1-phosphate (R01876, EC 2.4.2.2). Catalysed by pyrimidine-nucleoside phosphorylase: deoA (AM500_09880).
Uridine => UMP. dGTP + Uridine <=> dGDP + UMP (R01880). Catalysed by uridine kinase: AM500_08740.
Uridine => UMP. dTTP + Uridine <=> dTDP + UMP (R02097). Catalysed by uridine kinase: AM500_08740.
Uridine => UMP. dCTP + Uridine <=> dCDP + UMP (R02327). Catalysed by uridine kinase: AM500_08740.
Uridine => UMP. dUTP + Uridine <=> dUDP + UMP (R02332). Catalysed by uridine kinase: AM500_08740.
dUMP => dUDP. ATP + dUMP <=> ADP + dUDP (R02098, EC 2.7.4.9). Catalysed by dTMP kinase: AM500_18400.
Deoxyuridine <=> Uracil. Deoxyuridine + Orthophosphate <=> Uracil + 2-Deoxy-D-ribose 1-phosphate (R02484, EC 2.4.2.2). Catalysed by pyrimidine-nucleoside phosphorylase: deoA.
Thymidine <=> Thymine + 2-Deoxy-D-ribose 1-phosphate. Thymidine + Orthophosphate <=> Thymine + 2-Deoxy-D-ribose 1-phosphate (R01570, EC 2.4.2.2). Catalysed by pyrimidine-nucleoside phosphorylase: deoA.
Cytosine <=> Cytidine. Cytidine + Orthophosphate <=> Cytosine + alpha-D-Ribose 1-phosphate (R02296, EC 2.4.2.2). Catalysed by pyrimidine-nucleoside phosphorylase: deoA.
Cytidine => CMP. ATP + Cytidine <=> ADP + CMP (R00513, EC 2.7.1.48). Catalysed by uridine kinase: AM500_08740.
Cytidine => CMP. UTP + Cytidine <=> UDP + CMP (R00516). Catalysed by uridine kinase: AM500_08740.
dCMP => dUMP. dCMP + H2O <=> dUMP + Ammonia (R01663, EC 3.5.4.12). Catalysed by dCMP deaminase: AM500_08870.
Cytidine => CMP. GTP + Cytidine <=> GDP + CMP (R00517, EC 2.7.1.48). Catalysed by uridine kinase: AM500_08740.
Cytidine => CMP. dATP + Cytidine <=> dADP + CMP (R01548). Catalysed by uridine kinase: AM500_08740.
Cytidine => CMP. dGTP + Cytidine <=> dGDP + CMP (R02091). Catalysed by uridine kinase: AM500_08740.
Cytidine => CMP. dCTP + Cytidine <=> dCDP + CMP (R02371). Catalysed by uridine kinase: AM500_08740.
Cytidine => CMP. dUTP + Cytidine <=> dUDP + CMP (R02372). Catalysed by uridine kinase: AM500_08740.

Name of this pathway: Pyrimidine metabolism - Bacillus sp. FJAT-18017
KEGG pathway bacf00240
Class: Metabolism > Nucleotide metabolism

Modules complete in this genome:
Pyrimidine deoxyribonucleotide biosynthesis, UDP => dTTP (M00938)
